Metabolism of other amino acids in Homo sapiens
Subsystem of blankName (saracardoso/Metabolic_Models), a genome-scale metabolic model of Homo sapiens. It holds 12 reactions and 9 genes.

- ATP + H+ + selenate -> adenylylselenate + PPi in the cytosol. MAR07128 (EC 2.7.7.4), encoded by PAPSS1 or PAPSS2. KEGG R04929; MetaNetX MNXR104310, MNXR109227.
- adenylylselenate + ATP -> 3-phosphoadenylylselenate + ADP + H+ in the cytosol. MAR07129 (EC 2.7.1.25), encoded by PAPSS1 or PAPSS2. KEGG R04928; MetaNetX MNXR109226, MNXR95491.
- 3-phosphoadenylylselenate + NADPH -> H+ + NADP+ + PAP + selenite in the cytosol. MAR07130, no gene assigned. KEGG R04940; MetaNetX MNXR109237.
- 4 H+ + 3 NADPH + selenite <-> 3 H2O + 3 NADP+ + selenide in the cytosol. MAR07131 (EC 1.8.1.9), encoded by TXNRD2 or TXNRD3 or TXNRD1. KEGG R03596; MetaNetX MNXR108282.
- alanine + H+ + pyridoxal-phosphate + selenide <-> pyridoxine-phosphate + selenocysteine in the cytosol. MAR07133 (EC 4.4.1.16), encoded by SCLY. KEGG R03599; MetaNetX MNXR104312, MNXR108284.
- H+ + SAH + se-methyl-L-selenocysteine <-> SAM + selenocysteine in the cytosol. MAR07140 (EC 2.1.1.9), no gene assigned. KEGG R04931; MetaNetX MNXR109228.
- H2O + selenomethionine <-> 2-oxobutyrate + H+ + methaneselenol + NH3 in the cytosol. MAR07137 (EC 4.4.1.1), encoded by CTH. KEGG R04770; MetaNetX MNXR109104.
- H2O + se-methyl-L-selenocysteine -> H+ + methaneselenol + NH3 + pyruvate in the cytosol. MAR07141 (EC 4.4.1.16), encoded by SCLY. KEGG R09366; MetaNetX MNXR112795.
- D-alanine + H2O + O2 -> H+ + H2O2 + NH3 + pyruvate in the peroxisome. MAR07647 (EC 1.4.3.3), encoded by DAO. KEGG R05861; MetaNetX MNXR97134.
- D-arginine + H2O + O2 -> 5-guanidino-2-oxopentanoate + H+ + H2O2 + NH3 in the peroxisome. MAR08689 (EC 1.4.3.3), encoded by DAO. KEGG R02923; MetaNetX MNXR97151.
- D-ornithine + H2O + O2 -> 5-amino-2-oxopentanoic acid + H+ + H2O2 + NH3 in the peroxisome. MAR08690 (EC 1.4.3.3), encoded by DAO. KEGG R02457; MetaNetX MNXR97763.
- H+ + hypotaurine + NADH + O2 -> H2O + NAD+ + taurine in the cytosol. MAR13083, encoded by FMO1. PMID 32156684.

Genes: PAPSS1, PAPSS2, TXNRD2, TXNRD3, TXNRD1, SCLY, CTH, DAO, FMO1